KBase model GCF_000816185.1: genome-scale metabolic model of Campylobacter insulaenigrae NCTC 12927

The model has 808 reactions, 786 metabolites and 423 genes. Metabolites by compartment: cytosol 725, extracellular space 61.
The model file names no subsystems; reactions are grouped by the subsystem or pathway that their identifiers have in BiGG, VMH, KEGG or MetaCyc, so a group may be only a fragment of its pathway.

Subsystems (reactions, genes):
- Reactions with no subsystem: 181, 137
- Exchange and demand reactions: 63, 0
- Glycerophospholipid metabolism: 58, 10
- Transport: 39, 15
- Purine metabolism: 38, 23
- Pyrimidine metabolism: 24, 20
- Porphyrin and chlorophyll metabolism: 21, 10
- Fatty acid biosynthesis: 20, 8
- Phenylalanine, tyrosine and tryptophan biosynthesis: 18, 12
- Lipopolysaccharide biosynthesis: 18, 11
- Folate biosynthesis: 15, 8
- Glycine, serine and threonine metabolism: 13, 12
- Transport, Inner Membrane: 13, 15
- Glycolysis / Gluconeogenesis: 12, 12
- Terpenoid backbone biosynthesis: 12, 6
- Arginine and proline metabolism: 12, 5
- Pantothenate and CoA biosynthesis: 11, 7
- Histidine metabolism: 10, 8
- Amino sugar and nucleotide sugar metabolism: 10, 14
- Nicotinate and nicotinamide metabolism: 10, 6
- Lipopolysaccharide Biosynthesis / Recycling: 10, 0
- Riboflavin metabolism: 9, 6
- Alanine, aspartate and glutamate metabolism: 9, 9
- Cofactor and Prosthetic Group Biosynthesis: 8, 7
- Lysine biosynthesis: 8, 5
- Ubiquinone and other terpenoid-quinone biosynthesis: 8, 3
- Peptidoglycan biosynthesis: 7, 4
- Pyruvate metabolism: 6, 4
- Vitamin B6 metabolism: 6, 5
- Oxidative Phosphorylation: 6, 9
- Thiamine metabolism: 6, 5
- Inorganic Ion Transport and Metabolism: 6, 9
- Glyoxylate and dicarboxylate metabolism: 6, 4
- Streptomycin biosynthesis: 5, 1
- Valine, leucine and isoleucine biosynthesis: 5, 2
- One carbon pool by folate: 5, 3
- Pentose phosphate pathway: 5, 5
- superpathway of chorismate metabolism: 4, 1
- Biotin metabolism: 4, 4
- Transport, extracellular: 3, 2
- Valine, leucine and isoleucine degradation: 3, 1
- D-Alanine metabolism: 3, 2
- Cysteine and methionine metabolism: 3, 1
- Nitrogen metabolism: 3, 2
- Citric Acid Cycle: 3, 3
- Fructose and mannose metabolism: 3, 3
- D-Glutamine and D-glutamate metabolism: 3, 3
- Lysine degradation: 2, 1
- Phenylalanine metabolism: 2, 2
- Lipid A-core biosynthesis (E. coli K-12): 2, 2
- Taurine and hypotaurine metabolism: 2, 2
- Methane metabolism: 2, 2
- Carbon fixation in photosynthetic organisms: 2, 2
- Propanoate metabolism: 2, 2
- Glutathione metabolism: 2, 5
- Citrate cycle (TCA cycle): 2, 1
- aerobic respiration I (cytochrome c): 2, 3
- Glycerolipid metabolism: 2, 1
- beta-Alanine metabolism: 2, 0
- Caffeine metabolism: 2, 0
- superpathway of (Kdo)2-lipid A biosynthesis: 1, 1
- (aminomethyl)phosphonate degradation: 1, 1
- Transport, Vacuolar: 1, 0
- Purine and Pyrimidine Biosynthesis: 1, 1
- Cyanoamino acid metabolism: 1, 1
- superpathway of phospholipid biosynthesis I (bacteria): 1, 2
- Peptidoglycan Metabolism: 1, 1
- Aminobenzoate degradation: 1, 1
- Pentose and glucuronate interconversions: 1, 1
- 1,3-propanediol biosynthesis (engineered): 1, 1
- superoxide radicals degradation: 1, 2
- TCA cycle VII (acetate-producers): 1, 1
- Galactose metabolism: 1, 3
- Oxidoreduction of electron transfer metabolites: 1, 13
- rubber biosynthesis: 1, 1
- ATP biosynthesis: 1, 5
- Selenocompound metabolism: 1, 1
- Central Metabolism: 1, 4
- Carbon fixation pathways in prokaryotes: 1, 2
- Channel-type facilitator: 1, 2
- Styrene degradation: 1, 1
- Nucleotide Metabolism: 1, 1
- superpathway of histidine, purine, and pyrimidine biosynthesis: 1, 1
- Tryptophan metabolism: 1, 1
- Benzoate degradation: 1, 1
- Toluene degradation: 1, 0
- Fatty acid synthesis: 1, 0
- Threonine and Lysine Metabolism: 1, 0
- Fatty Acid Degradation: 1, 0
- Sulfur metabolism: 1, 0
- sedoheptulose bisphosphate bypass: 1, 0
- L-leucine degradation I: 1, 0
- Chloroalkane and chloroalkene degradation: 1, 0
- Teichoic acid biosynthesis: 1, 0
- L-isoleucine degradation I: 1, 0
- L-lysine biosynthesis I: 1, 0
- Valine, leucine, and isoleucine metabolism: 1, 0

Biomass reaction GramNegativeBiomass auto biomass: 35.5403 H2O + 40.1102 ATP + 0.00309647 NAD + 0.00309647 NADP + 0.00309647 CoA + 0.00309647 FAD + 0.00309647 Pyridoxal phosphate + 0.00309647 S-Adenosyl-L-methionine + 0.219088 L-Glutamate + 0.00309647 Heme + 0.00309647 Mn2+ + 0.50987 Glycine + 0.00309647 Zn2+ + 0.427934 L-Alanine + 0.135407 GTP + 0.285438 L-Lysine + 0.200831 L-Aspartate + 0.00309647 GSH + 0.00309647 Sulfate + 0.246697 L-Arginine + 0.0841036 CTP + 0.219088 L-Glutamine + 0.179456 L-Serine + 0.00309647 TPP + 0.00309647 Cu2+ + 0.127801 L-Methionine + 0.0908319 UTP + 0.00309647 Ca2+ + 0.0472019 L-Tryptophan + 0.154519 L-Phenylalanine + 0.120677 L-Tyrosine + 0.0761465 L-Cysteine + 0.00309647 Tetrahydrofolate + 0.00309647 Cl- + 0.375389 L-Leucine + 0.0230109 dATP + 0.00309647 Putrescine + 0.0792636 L-Histidine + 0.184355 L-Proline + 0.200831 L-Asparagine + 0.00309647 Co2+ + 0.352233 L-Valine + 0.211073 L-Threonine + 0.00309647 Calomide + 0.00309647 10-Formyltetrahydrofolate + 0.00309647 K+ + 0.00309647 Riboflavin + 0.0090377 dGTP + 0.00309647 Mg + 0.00309647 Spermidine + 0.241799 L-Isoleucine + 0.00309647 5-Methyltetrahydrofolate + 0.0090377 dCTP + 0.0230109 TTP + 0.00309647 Siroheme + 0.0250106 Bactoprenyl diphosphate + 0.00309647 Fe2+ + 0.00309647 fe3 + 0.00309647 ACP + 0.00309647 2-Demethylmenaquinone 8 + 0.0250106 core oligosaccharide lipid A + 0.00309647 Menaquinone 8 + 0.010648 phosphatidylethanolamine dioctadecanoyl + 0.010648 Phosphatidylglycerol dioctadecanoyl + 0.00309647 Ubiquinone-8 + 0.0250106 Peptidoglycan polymer (n subunits) + 0.010648 Diisoheptadecanoylphosphatidylethanolamine + 0.010648 Dianteisoheptadecanoylphosphatidylethanolamine + 0.010648 Diisoheptadecanoylphosphatidylglycerol + 0.010648 Dianteisoheptadecanoylphosphatidylglycerol + 0.010648 Stearoylcardiolipin (B. subtilis) + 0.010648 Isoheptadecanoylcardiolipin (B. subtilis) + 0.010648 Anteisoheptadecanoylcardiolipin (B. subtilis) + Protein biosynthesis + DNA replication + RNA transcription => 40 ADP + 39.9969 Phosphate + 0.484615 PPi + 40 H+ + 0.00309647 Dimethylbenzimidazole + 0.00309647 Cobinamide + Biomass + 0.00309647 apo-ACP + 0.0250106 Peptidoglycan polymer (n-1 subunits)